Bifidobacterium longum longum JDM301 (cgj-tang/MAMBO_MCMC_run): COA SYNTHESIS
Organism: Bifidobacterium longum
3 reactions and 5 genes.
The model file names no subsystems; reactions are grouped by the subsystem or pathway that their identifiers have in BiGG, VMH, KEGG or MetaCyc, so a group may be only a fragment of its pathway.

1. 2 dehydropantoate 2 reductase, EC 1.1.1.169
   2-Dehydropantoate + H+ + NADPH <=> NADP+ + (R)-Pantoate  (cytosol)
   Genes: 759350.9.peg.107 [g1] or 759350.9.peg.126 [g2] or 759350.9.peg.109 [g3]

2. Phosphopantetheine adenylyltransferase (EC 2.7.7.3)
   ATP + H+ + Pantetheine 4'-phosphate => Dephospho-CoA + Diphosphate  (cytosol)
   Genes: 759350.9.peg.393 [g366]

3. (R)-4-Phosphopantothenate:L-cysteine ligase EC:6.3.2.5
   D-4'-Phosphopantothenate + CTP + L-cysteine => N-((R)-4-Phosphopantothenoyl)-L-cysteine + CMP + H+ + Diphosphate  (cytosol)
   Genes: 759350.9.peg.549 [g349]